L-isoleucine biosynthesis I (from threonine) in Diaphorobacter nitroreducens
Subsystem of Diaphorobacter-nitroreducens (paromita98/RECONSTRUCTION-OF-GENOME-SCALE-METABOLIC-MODEL), a genome-scale metabolic model of Diaphorobacter nitroreducens. It holds 23 reactions and 8 genes.

reaction | equation | compartment | EC | gene rule | PMID
rxn00165_c0: L-serine ammonia-lyase | L-Serine → Pyruvate + NH3 | cytosol | 4.3.1.19, 4.2.1.16 | NZ_CP016278_1_3143485_3144396 | -
rxn00003_c0: pyruvate:pyruvate acetaldehydetransferase (decarboxylating) | H+ + 2 Pyruvate → CO2 + ALCTT | cytosol | 2.2.1.6, 4.1.3.18 | NZ_CP016278_1_1603563_1605113 or NZ_CP016278_1_758630_760402 | -
rxn02185_c0: 2-Acetolactate pyruvate-lyase (carboxylating) | ALCTT + TPP ⇌ Pyruvate + 2-Hydroxyethyl-ThPP | cytosol | 2.2.1.6, 4.1.3.18 | NZ_CP016278_1_1603563_1605113 or NZ_CP016278_1_758630_760402 | -
rxn00011_c0: pyruvate:thiamin diphosphate acetaldehydetransferase (decarboxylating) | H+ + Pyruvate + TPP → CO2 + 2-Hydroxyethyl-ThPP | cytosol | 1.2.4.1 | NZ_CP016278_1_1603563_1605113 or NZ_CP016278_1_758630_760402 | -
rxn03194_c0: (S)-2-Aceto-2-hydroxybutanoate pyruvate-lyase (carboxylating) | 2-Hydroxyethyl-ThPP + 2-Oxobutyrate ⇌ TPP + 2-Aceto-2-hydroxybutanoate | cytosol | 2.2.1.6, 4.1.3.18 | NZ_CP016278_1_1603563_1605113 or NZ_CP016278_1_758630_760402 | -
rxn15491_c0: (S)-2-Acetolactate pyruvate-lyase (carboxylating) | TPP + (2S)-2-hydroxy-2-methyl-3-oxobutanoate ⇌ Pyruvate + 2-Hydroxyethyl-ThPP | cytosol | 2.2.1.6, 4.1.3.18 | NZ_CP016278_1_1603563_1605113 or NZ_CP016278_1_758630_760402 | -
rxn08043_c0: pyruvate:2-oxobutanoate acetaldehydetransferase (decarboxylating) | H+ + Pyruvate + 2-Oxobutyrate → CO2 + 2-Aceto-2-hydroxybutanoate | cytosol | 2.2.1.6, 4.1.3.18 | NZ_CP016278_1_1603563_1605113 or NZ_CP016278_1_758630_760402 | -
rxn03436_c0: (S)-2-Aceto-2-hydroxybutanoate:NADP+ oxidoreductase (isomerizing) | 2-Aceto-2-hydroxybutanoate ⇌ (R)-3-Hydroxy-3-methyl-2-oxopentanoate | cytosol | 1.1.1.86, 1.1.1.89 | NZ_CP016278_1_761094_762107 | -
rxn03435_c0: (R)-2,3-Dihydroxy-3-methylpentanoate:NADP+ oxidoreductase (isomerizing) | NADP + 2,3-Dihydroxy-3-methylvalerate ⇌ H+ + NADPH + (R)-3-Hydroxy-3-methyl-2-oxopentanoate | cytosol | 1.1.1.86, 1.1.1.89 | NZ_CP016278_1_761094_762107 | -
rxn08764_c0: ketol-acid reductoisomerase (2-Acetolactate) | H+ + NADPH + 2-Aceto-2-hydroxybutanoate ⇌ NADP + 2,3-Dihydroxy-3-methylvalerate | cytosol | 1.1.1.86, 1.1.1.89 | NZ_CP016278_1_761094_762107 | -
rxn03437_c0: (R)-2,3-Dihydroxy-3-methylpentanoate hydro-lyase | 2,3-Dihydroxy-3-methylvalerate → H2O + 3MOP | cytosol | 4.2.1.9 | NZ_CP016278_1_2152162_2150309 or NZ_CP016278_1_2152395_2154080 or NZ_CP016278_1_922517_924292 | -
rxn01575_c0: L-Isoleucine:2-oxoglutarate aminotransferase | 2-Oxoglutarate + L-Isoleucine ⇌ L-Glutamate + 3MOP | cytosol | 2.6.1.42 | - | -
rxn00806_c0: L-Leucine:2-oxoglutarate aminotransferase | 2-Oxoglutarate + L-Leucine ⇌ L-Glutamate + 4MOP | cytosol | 2.6.1.42 | - | -
rxn00903_c0: L-Valine:2-oxoglutarate aminotransferase | 2-Oxoglutarate + L-Valine ⇌ L-Glutamate + 3-Methyl-2-oxobutanoate | cytosol | 2.6.1.42 | - | -
rxn09889_c0: dihydroxy-acid dehydratase (2,3-dihydroxy-3-methylpentanoate) | 2,3-Dihydroxy-3-methylvalerate → H2O + (R)-2-Oxo-3-methylpentanoate | cytosol | 4.2.1.9 | NZ_CP016278_1_2152162_2150309 or NZ_CP016278_1_2152395_2154080 or NZ_CP016278_1_922517_924292 | -
rxn15021_c0: pyruvate:pyruvate acetaldehydetransferase (decarboxylating) | H+ + 2 Pyruvate → CO2 + (2S)-2-hydroxy-2-methyl-3-oxobutanoate | cytosol | 2.2.1.6, 4.1.3.18 | NZ_CP016278_1_1603563_1605113 or NZ_CP016278_1_758630_760402 | -
rxn15466_c0: (R)-2,3-Dihydroxy-3-methylbutanoate:NADP+ oxidoreductase (isomerizing) | NADP + (2R)-2,3-dihydroxy-3-methylbutanoate ⇌ H+ + NADPH + (2S)-2-hydroxy-2-methyl-3-oxobutanoate | cytosol | 1.1.1.86, 1.1.1.89 | NZ_CP016278_1_761094_762107 | -
rxn15511_c0: (S)-2-Acetolactate methylmutase | (2S)-2-hydroxy-2-methyl-3-oxobutanoate ⇌ 2-Oxo-3-hydroxyisovalerate | cytosol | 1.1.1.86, 1.1.1.89 | NZ_CP016278_1_761094_762107 | -
rxn03068_c0: (R)-2,3-Dihydroxy-3-methylbutanoate:NADP+ oxidoreductase (isomerizing) | NADP + 2,3-Dihydroxy-isovalerate ⇌ H+ + NADPH + 2-Oxo-3-hydroxyisovalerate | cytosol | 1.1.1.86, 1.1.1.89 | NZ_CP016278_1_761094_762107 | -
rxn02186_c0: 2,3-Dihydroxy-3-methylbutanoate:NADP+ oxidoreductase (isomerizing) | H+ + ALCTT + NADPH → NADP + 2,3-Dihydroxy-isovalerate | cytosol | 1.1.1.86, 1.1.1.89 | NZ_CP016278_1_761094_762107 | -
rxn00898_c0: 2,3-Dihydroxy-3-methylbutanoate hydro-lyase | 2,3-Dihydroxy-isovalerate → H2O + 3-Methyl-2-oxobutanoate | cytosol | 4.2.1.9 | NZ_CP016278_1_2152162_2150309 or NZ_CP016278_1_2152395_2154080 or NZ_CP016278_1_922517_924292 | -
rxn00737_c0: L-threonine ammonia-lyase (2-oxobutanoate-forming) | L-Threonine → NH3 + 2-Oxobutyrate | cytosol | 4.3.1.19, 4.2.1.16 | NZ_CP016278_1_2490454_2491995 | -
rxn15467_c0: (R)-2,3-Dihydroxy-3-methylbutanoate hydro-lyase | (2R)-2,3-dihydroxy-3-methylbutanoate → H2O + 3-Methyl-2-oxobutanoate | cytosol | 4.2.1.9 | NZ_CP016278_1_2152162_2150309 or NZ_CP016278_1_2152395_2154080 or NZ_CP016278_1_922517_924292 | -